One subsystem of Generated by homology with MetaCyc database (JunGeng/Microbiota-D3), a genome-scale metabolic model of Megasphaera elsdenii: 5 reactions and 5 genes.

reaction | equation | compartment | EC | gene rule | PMID
4-hydroxy-tetrahydrodipicolinate synthase | L-aspartate 4-semialdehyde + pyruvate → (2S,4S)-4-hydroxy-2,3,4,5-tetrahydrodipicolinate + H+ + H2O | system | 4.3.3.7 | WP_022498334.1 | 20503968
4-hydroxy-tetrahydrodipicolinate reductase | (2S,4S)-4-hydroxy-2,3,4,5-tetrahydrodipicolinate + NADH-P-OR-NOP + H+ → (S)-2,3,4,5-tetrahydrodipicolinate + NAD(P)+ + H2O | system | 1.17.1.8 | WP_022498333.1 | 4378965
diaminopimelate decarboxylase | meso-diaminopimelate + H+ → CO2 + L-lysine | system | 4.1.1.20 | WP_014016210.1 | -
aspartate kinase;aspartokinase | ATP + L-aspartate → ADP + L-aspartyl-4-phosphate | system | 2.7.2.4 | WP_014017031.1 | -
aspartate semialdehyde dehydrogenase;aspartate-beta-semialdehyde dehydrogenase;aspartate-semialdehyde dehydrogenase | L-aspartate 4-semialdehyde + NADP+ + phosphate ⇌ L-aspartyl-4-phosphate + NADPH + H+ | system | 1.2.1.11 | WP_014015974.1 | -

Genes: WP_022498334.1, WP_014016210.1, WP_022498333.1, WP_014017031.1, WP_014015974.1

Subsystem: L-lysine biosynthesis III